Pathway: Fatty acid metabolism - Corallococcus exiguus
KEGG pathway cexi01212
Organism: Corallococcus exiguus (Prokaryotes > Bacteria > Myxococcota > Corallococcus)
Projected from a reference pathway through KEGG orthologs, so not all of it need apply to this organism.
Class: Pathway map

Fatty acid biosynthesis, elongation (module M00083, complete in this genome):
Step 1: Acetyl-[acyl-carrier protein] + Malonyl-[acyl-carrier protein] => Acetoacetyl-[acp]. Acetyl-[acyl-carrier protein] + Malonyl-[acyl-carrier protein] <=> Acetoacetyl-[acp] + CO2 + Acyl-carrier protein (R04355, EC 2.3.1.179, 2.3.1.41). Catalysed by 3-oxoacyl-[acyl-carrier-protein] synthase I: ACN6A2_29145; 3-oxoacyl-[acyl-carrier-protein] synthase II: fabF (ACN6A2_03555), fabF (ACN6A2_04465), ACN6A2_29130.
Step 2: Acetoacetyl-[acp] => (3R)-3-Hydroxybutanoyl-[acyl-carrier protein]. (3R)-3-Hydroxybutanoyl-[acyl-carrier protein] + NADP+ <=> Acetoacetyl-[acp] + NADPH + H+ (R04533, EC 1.1.1.100). Catalysed by 3-oxoacyl-[acyl-carrier protein] reductase: fabG (ACN6A2_03565), ACN6A2_06685, ACN6A2_12885, ACN6A2_18640, ACN6A2_18960, ACN6A2_23870, fabG (ACN6A2_29135), ACN6A2_35185, ACN6A2_40380.
Step 3: (3R)-3-Hydroxybutanoyl-[acyl-carrier protein] => But-2-enoyl-[acyl-carrier protein]. (3R)-3-Hydroxybutanoyl-[acyl-carrier protein] <=> But-2-enoyl-[acyl-carrier protein] + H2O (R04428, EC 4.2.1.59). Catalysed by 3-hydroxyacyl-[acyl-carrier-protein] dehydratase: fabZ (ACN6A2_03345).
Step 4: But-2-enoyl-[acyl-carrier protein] => Butyryl-[acp]. Butyryl-[acp] + NADP+ <=> But-2-enoyl-[acyl-carrier protein] + NADPH + H+ (R04430, EC 1.3.1.104). Catalysed by enoyl-[acyl-carrier protein] reductase III: ACN6A2_16725.
Step 5: Butyryl-[acp] + Malonyl-[acyl-carrier protein] => 3-Oxohexanoyl-[acp]. Butyryl-[acp] + Malonyl-[acyl-carrier protein] <=> 3-Oxohexanoyl-[acp] + CO2 + Acyl-carrier protein (R04952, EC 2.3.1.179, 2.3.1.41). Catalysed by 3-oxoacyl-[acyl-carrier-protein] synthase I: ACN6A2_29145; 3-oxoacyl-[acyl-carrier-protein] synthase II: fabF, ACN6A2_29130.
Step 6: 3-Oxohexanoyl-[acp] => (3R)-3-Hydroxyhexanoyl-[acyl-carrier protein]. (3R)-3-Hydroxyhexanoyl-[acyl-carrier protein] + NADP+ <=> 3-Oxohexanoyl-[acp] + NADPH + H+ (R04953, EC 1.1.1.100). Catalysed by 3-oxoacyl-[acyl-carrier protein] reductase: fabG, ACN6A2_06685, ACN6A2_12885, ACN6A2_18640, ACN6A2_18960, ACN6A2_23870, ACN6A2_35185, ACN6A2_40380.
Step 7: (3R)-3-Hydroxyhexanoyl-[acyl-carrier protein] => trans-Hex-2-enoyl-[acp]. (3R)-3-Hydroxyhexanoyl-[acyl-carrier protein] <=> trans-Hex-2-enoyl-[acp] + H2O (R04954, EC 4.2.1.59). Catalysed by 3-hydroxyacyl-[acyl-carrier-protein] dehydratase: fabZ.
Step 8: trans-Hex-2-enoyl-[acp] => Hexanoyl-[acp]. Hexanoyl-[acp] + NADP+ <=> trans-Hex-2-enoyl-[acp] + NADPH + H+ (R04956, EC 1.3.1.104). Catalysed by enoyl-[acyl-carrier protein] reductase III: ACN6A2_16725.
Step 9: Hexanoyl-[acp] + Malonyl-[acyl-carrier protein] => 3-Oxooctanoyl-[acp]. Hexanoyl-[acp] + Malonyl-[acyl-carrier protein] <=> 3-Oxooctanoyl-[acp] + CO2 + Acyl-carrier protein (R04957, EC 2.3.1.179, 2.3.1.41). Catalysed by 3-oxoacyl-[acyl-carrier-protein] synthase I: ACN6A2_29145; 3-oxoacyl-[acyl-carrier-protein] synthase II: fabF, ACN6A2_29130.
Step 10: 3-Oxooctanoyl-[acp] => (3R)-3-Hydroxyoctanoyl-[acyl-carrier protein]. (3R)-3-Hydroxyoctanoyl-[acyl-carrier protein] + NADP+ <=> 3-Oxooctanoyl-[acp] + NADPH + H+ (R04536, EC 1.1.1.100). Catalysed by 3-oxoacyl-[acyl-carrier protein] reductase: fabG, ACN6A2_06685, ACN6A2_12885, ACN6A2_18640, ACN6A2_18960, ACN6A2_23870, ACN6A2_35185, ACN6A2_40380.
Step 11: (3R)-3-Hydroxyoctanoyl-[acyl-carrier protein] => trans-Oct-2-enoyl-[acp]. (3R)-3-Hydroxyoctanoyl-[acyl-carrier protein] <=> trans-Oct-2-enoyl-[acp] + H2O (R04537, EC 4.2.1.59). Catalysed by 3-hydroxyacyl-[acyl-carrier-protein] dehydratase: fabZ.
Step 12: trans-Oct-2-enoyl-[acp] => Octanoyl-[acp]. Octanoyl-[acp] + NADP+ <=> trans-Oct-2-enoyl-[acp] + NADPH + H+ (R04959, EC 1.3.1.104). Catalysed by enoyl-[acyl-carrier protein] reductase III: ACN6A2_16725.
Step 13: Octanoyl-[acp] + Malonyl-[acyl-carrier protein] => 3-Oxodecanoyl-[acp]. Octanoyl-[acp] + Malonyl-[acyl-carrier protein] <=> 3-Oxodecanoyl-[acp] + CO2 + Acyl-carrier protein (R04960, EC 2.3.1.179, 2.3.1.41). Catalysed by 3-oxoacyl-[acyl-carrier-protein] synthase I: ACN6A2_29145; 3-oxoacyl-[acyl-carrier-protein] synthase II: fabF, ACN6A2_29130.
Step 14: 3-Oxodecanoyl-[acp] => (3R)-3-Hydroxydecanoyl-[acyl-carrier protein]. (3R)-3-Hydroxydecanoyl-[acyl-carrier protein] + NADP+ <=> 3-Oxodecanoyl-[acp] + NADPH (R04534, EC 1.1.1.100). Catalysed by 3-oxoacyl-[acyl-carrier protein] reductase: fabG, ACN6A2_06685, ACN6A2_12885, ACN6A2_18640, ACN6A2_18960, ACN6A2_23870, ACN6A2_35185, ACN6A2_40380.
Step 15: (3R)-3-Hydroxydecanoyl-[acyl-carrier protein] => trans-Dec-2-enoyl-[acp]. (3R)-3-Hydroxydecanoyl-[acyl-carrier protein] <=> trans-Dec-2-enoyl-[acp] + H2O (R04535, EC 4.2.1.59). Catalysed by 3-hydroxyacyl-[acyl-carrier-protein] dehydratase: fabZ.
Step 16: trans-Dec-2-enoyl-[acp] => Decanoyl-[acp]. Decanoyl-[acp] + NADP+ <=> trans-Dec-2-enoyl-[acp] + NADPH + H+ (R04962, EC 1.3.1.104). Catalysed by enoyl-[acyl-carrier protein] reductase III: ACN6A2_16725.
Step 17: Decanoyl-[acp] + Malonyl-[acyl-carrier protein] => 3-Oxododecanoyl-[acp]. Decanoyl-[acp] + Malonyl-[acyl-carrier protein] <=> 3-Oxododecanoyl-[acp] + CO2 + Acyl-carrier protein (R04963, EC 2.3.1.179, 2.3.1.41). Catalysed by 3-oxoacyl-[acyl-carrier-protein] synthase I: ACN6A2_29145; 3-oxoacyl-[acyl-carrier-protein] synthase II: fabF, ACN6A2_29130.
Step 18: 3-Oxododecanoyl-[acp] => (3R)-3-Hydroxydodecanoyl-[acyl-carrier protein]. (3R)-3-Hydroxydodecanoyl-[acyl-carrier protein] + NADP+ <=> 3-Oxododecanoyl-[acp] + NADPH + H+ (R04964, EC 1.1.1.100). Catalysed by 3-oxoacyl-[acyl-carrier protein] reductase: fabG, ACN6A2_06685, ACN6A2_12885, ACN6A2_18640, ACN6A2_18960, ACN6A2_23870, ACN6A2_35185, ACN6A2_40380.
Step 19: (3R)-3-Hydroxydodecanoyl-[acyl-carrier protein] => trans-Dodec-2-enoyl-[acp]. (3R)-3-Hydroxydodecanoyl-[acyl-carrier protein] <=> trans-Dodec-2-enoyl-[acp] + H2O (R04965, EC 4.2.1.59). Catalysed by 3-hydroxyacyl-[acyl-carrier-protein] dehydratase: fabZ.
Step 20: trans-Dodec-2-enoyl-[acp] => Dodecanoyl-[acyl-carrier protein]. Dodecanoyl-[acyl-carrier protein] + NADP+ <=> trans-Dodec-2-enoyl-[acp] + NADPH + H+ (R04725, EC 1.3.1.104). Catalysed by enoyl-[acyl-carrier protein] reductase III: ACN6A2_16725.
Step 21: Dodecanoyl-[acyl-carrier protein] + Malonyl-[acyl-carrier protein] => 3-Oxotetradecanoyl-[acp]. Dodecanoyl-[acyl-carrier protein] + Malonyl-[acyl-carrier protein] <=> 3-Oxotetradecanoyl-[acp] + CO2 + Acyl-carrier protein (R04726, EC 2.3.1.179, 2.3.1.41). Catalysed by 3-oxoacyl-[acyl-carrier-protein] synthase I: ACN6A2_29145; 3-oxoacyl-[acyl-carrier-protein] synthase II: fabF, ACN6A2_29130.
Step 22: 3-Oxotetradecanoyl-[acp] => (3R)-3-Hydroxytetradecanoyl-[acyl-carrier protein]. (3R)-3-Hydroxytetradecanoyl-[acyl-carrier protein] + NADP+ <=> 3-Oxotetradecanoyl-[acp] + NADPH + H+ (R04566, EC 1.1.1.100). Catalysed by 3-oxoacyl-[acyl-carrier protein] reductase: fabG, ACN6A2_06685, ACN6A2_12885, ACN6A2_18640, ACN6A2_18960, ACN6A2_23870, ACN6A2_35185, ACN6A2_40380.
Step 23: (3R)-3-Hydroxytetradecanoyl-[acyl-carrier protein] => trans-Tetradec-2-enoyl-[acp]. (3R)-3-Hydroxytetradecanoyl-[acyl-carrier protein] <=> trans-Tetradec-2-enoyl-[acp] + H2O (R04568, EC 4.2.1.59). Catalysed by 3-hydroxyacyl-[acyl-carrier-protein] dehydratase: fabZ.
Step 24: trans-Tetradec-2-enoyl-[acp] => Tetradecanoyl-[acp]. Tetradecanoyl-[acp] + NADP+ <=> trans-Tetradec-2-enoyl-[acp] + NADPH + H+ (R04967, EC 1.3.1.104). Catalysed by enoyl-[acyl-carrier protein] reductase III: ACN6A2_16725.
Step 25: Tetradecanoyl-[acp] + Malonyl-[acyl-carrier protein] => 3-Oxohexadecanoyl-[acp]. Tetradecanoyl-[acp] + Malonyl-[acyl-carrier protein] <=> 3-Oxohexadecanoyl-[acp] + CO2 + Acyl-carrier protein (R04968, EC 2.3.1.179, 2.3.1.41). Catalysed by 3-oxoacyl-[acyl-carrier-protein] synthase I: ACN6A2_29145; 3-oxoacyl-[acyl-carrier-protein] synthase II: fabF, ACN6A2_29130.
Step 26: 3-Oxohexadecanoyl-[acp] => (3R)-3-Hydroxypalmitoyl-[acyl-carrier protein]. (3R)-3-Hydroxypalmitoyl-[acyl-carrier protein] + NADP+ <=> 3-Oxohexadecanoyl-[acp] + NADPH + H+ (R04543, EC 1.1.1.100). Catalysed by 3-oxoacyl-[acyl-carrier protein] reductase: fabG, ACN6A2_06685, ACN6A2_12885, ACN6A2_18640, ACN6A2_18960, ACN6A2_23870, ACN6A2_35185, ACN6A2_40380.
Step 27: (3R)-3-Hydroxypalmitoyl-[acyl-carrier protein] => trans-Hexadec-2-enoyl-[acp]. (3R)-3-Hydroxypalmitoyl-[acyl-carrier protein] <=> trans-Hexadec-2-enoyl-[acp] + H2O (R04544, EC 4.2.1.59). Catalysed by 3-hydroxyacyl-[acyl-carrier-protein] dehydratase: fabZ.
Step 28: trans-Hexadec-2-enoyl-[acp] => Hexadecanoyl-[acp]. Hexadecanoyl-[acp] + NADP+ <=> trans-Hexadec-2-enoyl-[acp] + NADPH + H+ (R04970, EC 1.3.1.104). Catalysed by enoyl-[acyl-carrier protein] reductase III: ACN6A2_16725.

beta-Oxidation (module M00087, complete in this genome):
Step 1: Palmitoyl-CoA => trans-Hexadec-2-enoyl-CoA. Palmitoyl-CoA + FAD <=> trans-Hexadec-2-enoyl-CoA + FADH2 (R01279, EC 1.3.3.6, 1.3.8.7, 1.3.8.8). Catalysed by acyl-CoA oxidase: ACN6A2_22900; acyl-CoA dehydrogenase: ACN6A2_06160, ACN6A2_09240, ACN6A2_25760, ACN6A2_33505, ACN6A2_40920; long-chain-acyl-CoA dehydrogenase: ACN6A2_06195.
Step 2: trans-Hexadec-2-enoyl-CoA <=> (S)-3-Hydroxyhexadecanoyl-CoA. (S)-3-Hydroxyhexadecanoyl-CoA <=> trans-Hexadec-2-enoyl-CoA + H2O (R04738, EC 4.2.1.17). Catalysed by 3-hydroxyacyl-CoA dehydrogenase / enoyl-CoA hydratase / 3-hydroxybutyryl-CoA epimerase: fadJ (ACN6A2_06055), ACN6A2_06205.
Step 3: (S)-3-Hydroxyhexadecanoyl-CoA <=> 3-Oxopalmitoyl-CoA. (S)-3-Hydroxyhexadecanoyl-CoA + NAD+ <=> 3-Oxopalmitoyl-CoA + NADH + H+ (R04737, EC 1.1.1.35). Catalysed by 3-hydroxyacyl-CoA dehydrogenase / enoyl-CoA hydratase / 3-hydroxybutyryl-CoA epimerase: fadJ, ACN6A2_06205; 3-hydroxyacyl-CoA dehydrogenase: ACN6A2_00115, ACN6A2_05160.
Step 4: 3-Oxopalmitoyl-CoA <=> Tetradecanoyl-CoA + Acetyl-CoA. Tetradecanoyl-CoA + Acetyl-CoA <=> CoA + 3-Oxopalmitoyl-CoA (R03991, EC 2.3.1.16). Catalysed by acetyl-CoA acyltransferase: ACN6A2_05155, fadI (ACN6A2_06060).
Step 5: Tetradecanoyl-CoA => trans-Tetradec-2-enoyl-CoA. Tetradecanoyl-CoA + FAD <=> trans-Tetradec-2-enoyl-CoA + FADH2 (R03990, EC 1.3.3.6, 1.3.8.7, 1.3.8.8). Catalysed by acyl-CoA oxidase: ACN6A2_22900; acyl-CoA dehydrogenase: ACN6A2_06160, ACN6A2_09240, ACN6A2_25760, ACN6A2_33505, ACN6A2_40920; long-chain-acyl-CoA dehydrogenase: ACN6A2_06195.
Step 6: trans-Tetradec-2-enoyl-CoA <=> (S)-3-Hydroxytetradecanoyl-CoA. (S)-3-Hydroxytetradecanoyl-CoA <=> trans-Tetradec-2-enoyl-CoA + H2O (R04740, EC 4.2.1.17). Catalysed by 3-hydroxyacyl-CoA dehydrogenase / enoyl-CoA hydratase / 3-hydroxybutyryl-CoA epimerase: fadJ, ACN6A2_06205.
Step 7: (S)-3-Hydroxytetradecanoyl-CoA <=> 3-Oxotetradecanoyl-CoA. (S)-3-Hydroxytetradecanoyl-CoA + NAD+ <=> 3-Oxotetradecanoyl-CoA + NADH (R04739, EC 1.1.1.35). Catalysed by 3-hydroxyacyl-CoA dehydrogenase / enoyl-CoA hydratase / 3-hydroxybutyryl-CoA epimerase: fadJ, ACN6A2_06205; 3-hydroxyacyl-CoA dehydrogenase: ACN6A2_00115, ACN6A2_05160.
Step 8: 3-Oxotetradecanoyl-CoA <=> Lauroyl-CoA + Acetyl-CoA. Lauroyl-CoA + Acetyl-CoA <=> CoA + 3-Oxotetradecanoyl-CoA (R03858, EC 2.3.1.16). Catalysed by acetyl-CoA acyltransferase: ACN6A2_05155, fadI.
Step 9: Lauroyl-CoA => 2-trans-Dodecenoyl-CoA. Lauroyl-CoA + FAD <=> 2-trans-Dodecenoyl-CoA + FADH2 (R03857, EC 1.3.3.6, 1.3.8.7, 1.3.8.8). Catalysed by acyl-CoA oxidase: ACN6A2_22900; acyl-CoA dehydrogenase: ACN6A2_06160, ACN6A2_09240, ACN6A2_25760, ACN6A2_33505, ACN6A2_40920; long-chain-acyl-CoA dehydrogenase: ACN6A2_06195.
Step 10: 2-trans-Dodecenoyl-CoA <=> (S)-3-Hydroxydodecanoyl-CoA. (S)-3-Hydroxydodecanoyl-CoA <=> 2-trans-Dodecenoyl-CoA + H2O (R04170, EC 4.2.1.17). Catalysed by 3-hydroxyacyl-CoA dehydrogenase / enoyl-CoA hydratase / 3-hydroxybutyryl-CoA epimerase: fadJ, ACN6A2_06205.
Step 11: (S)-3-Hydroxydodecanoyl-CoA <=> 3-Oxododecanoyl-CoA. (S)-3-Hydroxydodecanoyl-CoA + NAD+ <=> 3-Oxododecanoyl-CoA + NADH + H+ (R04741, EC 1.1.1.35). Catalysed by 3-hydroxyacyl-CoA dehydrogenase / enoyl-CoA hydratase / 3-hydroxybutyryl-CoA epimerase: fadJ, ACN6A2_06205; 3-hydroxyacyl-CoA dehydrogenase: ACN6A2_00115, ACN6A2_05160.
Step 12: 3-Oxododecanoyl-CoA <=> Decanoyl-CoA + Acetyl-CoA. Decanoyl-CoA + Acetyl-CoA <=> CoA + 3-Oxododecanoyl-CoA (R04742, EC 2.3.1.16). Catalysed by acetyl-CoA acyltransferase: ACN6A2_05155, fadI.
Step 13: Decanoyl-CoA => trans-Dec-2-enoyl-CoA. Decanoyl-CoA + FAD <=> trans-Dec-2-enoyl-CoA + FADH2 (R04754, EC 1.3.3.6, 1.3.8.7, 1.3.8.8). Catalysed by acyl-CoA oxidase: ACN6A2_22900; acyl-CoA dehydrogenase: ACN6A2_06160, ACN6A2_09240, ACN6A2_25760, ACN6A2_33505, ACN6A2_40920; long-chain-acyl-CoA dehydrogenase: ACN6A2_06195.
Step 14: trans-Dec-2-enoyl-CoA <=> (S)-Hydroxydecanoyl-CoA. (S)-Hydroxydecanoyl-CoA <=> trans-Dec-2-enoyl-CoA + H2O (R04744, EC 4.2.1.17). Catalysed by 3-hydroxyacyl-CoA dehydrogenase / enoyl-CoA hydratase / 3-hydroxybutyryl-CoA epimerase: fadJ, ACN6A2_06205.
Step 15: (S)-Hydroxydecanoyl-CoA <=> 3-Oxodecanoyl-CoA. (S)-Hydroxydecanoyl-CoA + NAD+ <=> 3-Oxodecanoyl-CoA + NADH + H+ (R04743, EC 1.1.1.35). Catalysed by 3-hydroxyacyl-CoA dehydrogenase: ACN6A2_00115, ACN6A2_05160.
Step 16: 3-Oxodecanoyl-CoA <=> Octanoyl-CoA + Acetyl-CoA. Octanoyl-CoA + Acetyl-CoA <=> CoA + 3-Oxodecanoyl-CoA (R03778, EC 2.3.1.16). Catalysed by acetyl-CoA acyltransferase: ACN6A2_05155, fadI.
Step 17: Octanoyl-CoA => trans-Oct-2-enoyl-CoA. Octanoyl-CoA + FAD <=> trans-Oct-2-enoyl-CoA + FADH2 (R03777, EC 1.3.3.6, 1.3.8.7, 1.3.8.8). Catalysed by acyl-CoA oxidase: ACN6A2_22900; acyl-CoA dehydrogenase: ACN6A2_06160, ACN6A2_09240, ACN6A2_25760, ACN6A2_33505, ACN6A2_40920; long-chain-acyl-CoA dehydrogenase: ACN6A2_06195.
Step 18: trans-Oct-2-enoyl-CoA <=> (S)-3-Hydroxyoctanoyl-CoA. (S)-3-Hydroxyoctanoyl-CoA <=> trans-Oct-2-enoyl-CoA + H2O (R04746, EC 4.2.1.17). Catalysed by 3-hydroxyacyl-CoA dehydrogenase / enoyl-CoA hydratase / 3-hydroxybutyryl-CoA epimerase: fadJ, ACN6A2_06205.
Step 19: (S)-3-Hydroxyoctanoyl-CoA <=> 3-Oxooctanoyl-CoA. (S)-3-Hydroxyoctanoyl-CoA + NAD+ <=> 3-Oxooctanoyl-CoA + NADH + H+ (R04745, EC 1.1.1.35). Catalysed by 3-hydroxyacyl-CoA dehydrogenase / enoyl-CoA hydratase / 3-hydroxybutyryl-CoA epimerase: fadJ, ACN6A2_06205; 3-hydroxyacyl-CoA dehydrogenase: ACN6A2_00115, ACN6A2_05160.
Step 20: 3-Oxooctanoyl-CoA <=> Hexanoyl-CoA + Acetyl-CoA. Hexanoyl-CoA + Acetyl-CoA <=> CoA + 3-Oxooctanoyl-CoA (R04747, EC 2.3.1.16). Catalysed by acetyl-CoA acyltransferase: ACN6A2_05155, fadI.
Step 21: Hexanoyl-CoA => trans-Hex-2-enoyl-CoA. Hexanoyl-CoA + FAD <=> trans-Hex-2-enoyl-CoA + FADH2 (R04751, EC 1.3.3.6, 1.3.8.1, 1.3.8.7, 1.3.8.8). Catalysed by acyl-CoA oxidase: ACN6A2_22900; butyryl-CoA dehydrogenase: ACN6A2_38580, ACN6A2_38590, ACN6A2_38830; acyl-CoA dehydrogenase: ACN6A2_06160, ACN6A2_09240, ACN6A2_25760, ACN6A2_33505, ACN6A2_40920; long-chain-acyl-CoA dehydrogenase: ACN6A2_06195.
Step 22: trans-Hex-2-enoyl-CoA <=> (S)-Hydroxyhexanoyl-CoA. (S)-Hydroxyhexanoyl-CoA <=> trans-Hex-2-enoyl-CoA + H2O (R04749, EC 4.2.1.17). Catalysed by 3-hydroxyacyl-CoA dehydrogenase / enoyl-CoA hydratase / 3-hydroxybutyryl-CoA epimerase: fadJ, ACN6A2_06205.
Step 23: (S)-Hydroxyhexanoyl-CoA <=> 3-Oxohexanoyl-CoA. (S)-Hydroxyhexanoyl-CoA + NAD+ <=> 3-Oxohexanoyl-CoA + NADH + H+ (R04748, EC 1.1.1.35). Catalysed by 3-hydroxyacyl-CoA dehydrogenase / enoyl-CoA hydratase / 3-hydroxybutyryl-CoA epimerase: fadJ, ACN6A2_06205; 3-hydroxyacyl-CoA dehydrogenase: ACN6A2_00115, ACN6A2_05160.
Step 24: 3-Oxohexanoyl-CoA <=> Butanoyl-CoA + Acetyl-CoA. Acetyl-CoA + Butanoyl-CoA <=> CoA + 3-Oxohexanoyl-CoA (R01177, EC 2.3.1.16, 2.3.1.9). Catalysed by acetyl-CoA C-acetyltransferase: ACN6A2_06200, ACN6A2_08610, ACN6A2_24420, ACN6A2_38600; acetyl-CoA acyltransferase: ACN6A2_05155, fadI.
Step 25: Butanoyl-CoA <=> Crotonoyl-CoA. Butanoyl-CoA + FAD <=> FADH2 + Crotonoyl-CoA (R01175, EC 1.3.3.6, 1.3.8.1, 1.3.8.7). Catalysed by acyl-CoA oxidase: ACN6A2_22900; butyryl-CoA dehydrogenase: ACN6A2_38580, ACN6A2_38590, ACN6A2_38830; acyl-CoA dehydrogenase: ACN6A2_06160, ACN6A2_09240, ACN6A2_25760, ACN6A2_33505, ACN6A2_40920.
Step 26: Crotonoyl-CoA <=> (S)-3-Hydroxybutanoyl-CoA. (S)-3-Hydroxybutanoyl-CoA <=> Crotonoyl-CoA + H2O (R03026, EC 4.2.1.17). Catalysed by 3-hydroxyacyl-CoA dehydrogenase / enoyl-CoA hydratase / 3-hydroxybutyryl-CoA epimerase: fadJ, ACN6A2_06205.
Step 27: (S)-3-Hydroxybutanoyl-CoA <=> Acetoacetyl-CoA. (S)-3-Hydroxybutanoyl-CoA + NAD+ <=> Acetoacetyl-CoA + NADH + H+ (R01975, EC 1.1.1.35). Catalysed by 3-hydroxyacyl-CoA dehydrogenase / enoyl-CoA hydratase / 3-hydroxybutyryl-CoA epimerase: fadJ, ACN6A2_06205; 3-hydroxyacyl-CoA dehydrogenase: ACN6A2_00115, ACN6A2_05160.
Step 28: Acetoacetyl-CoA <=> Acetyl-CoA. 2 Acetyl-CoA <=> CoA + Acetoacetyl-CoA (R00238, EC 2.3.1.16, 2.3.1.9). Catalysed by acetyl-CoA C-acetyltransferase: ACN6A2_06200, ACN6A2_08610, ACN6A2_24420, ACN6A2_38600; acetyl-CoA acyltransferase: ACN6A2_05155, fadI.

Fatty acid biosynthesis, initiation (module M00082, complete in this genome):
Step 1: Acetyl-CoA => Malonyl-CoA. ATP + Acetyl-CoA + HCO3- <=> ADP + Orthophosphate + Malonyl-CoA (R00742, EC 6.4.1.2). Catalysed by acetyl-CoA carboxylase, biotin carboxylase subunit: ACN6A2_11830, accC (ACN6A2_26890); acetyl-CoA carboxylase carboxyl transferase subunit alpha: ACN6A2_37195; acetyl-CoA carboxylase carboxyl transferase subunit beta: accD (ACN6A2_31910); acetyl-CoA carboxylase biotin carboxyl carrier protein: accB (ACN6A2_26885), ACN6A2_27790.
Step 2: Malonyl-CoA => Malonyl-[acyl-carrier protein]. Malonyl-CoA + Acyl-carrier protein <=> CoA + Malonyl-[acyl-carrier protein] (R01626, EC 2.3.1.39). Catalysed by [acyl-carrier-protein] S-malonyltransferase: fabD (ACN6A2_03570).
Step 3: From the substrate of step 1: Acetyl-CoA => Acetyl-[acyl-carrier protein]. Reaction R01624. No gene is listed for this step.
Step 4: Acetyl-[acyl-carrier protein] + Malonyl-[acyl-carrier protein] => Acetoacetyl-[acp]. Reaction R04355 (ACN6A2_29145, fabF, ACN6A2_29130), as in step 1 of module M00083.
- Alternative to steps 3-4: Acetyl-CoA + Malonyl-[acyl-carrier protein] => Acetoacetyl-[acp]. Acetyl-CoA + Malonyl-[acyl-carrier protein] <=> Acetoacetyl-[acp] + CoA + CO2 (R10707, EC 2.3.1.180). Catalysed by 3-oxoacyl-[acyl-carrier-protein] synthase III: ACN6A2_00190, ACN6A2_03575, ACN6A2_16685, ACN6A2_18405, ACN6A2_18980, ACN6A2_36640.

Further reactions:
- (6Z,9Z,12Z,15Z,18Z,21Z)-Tetracosahexaenoyl-CoA => (2E,6Z,9Z,12Z,15Z,18Z,21Z)-Tetracosaheptaenoyl-CoA. (6Z,9Z,12Z,15Z,18Z,21Z)-Tetracosahexaenoyl-CoA + Oxygen <=> (2E,6Z,9Z,12Z,15Z,18Z,21Z)-Tetracosaheptaenoyl-CoA + Hydrogen peroxide (R07934, EC 1.3.3.6). Catalysed by acyl-CoA oxidase: ACN6A2_22900.
- (6Z,9Z,12Z,15Z,18Z)-Tetracosapentaenoyl-CoA => (2E,6Z,9Z,12Z,15Z,18Z)-Tetracosahexaenoyl-CoA. (6Z,9Z,12Z,15Z,18Z)-Tetracosapentaenoyl-CoA + Oxygen <=> (2E,6Z,9Z,12Z,15Z,18Z)-Tetracosahexaenoyl-CoA + Hydrogen peroxide (R07950, EC 1.3.3.6). Catalysed by acyl-CoA oxidase: ACN6A2_22900.
- Hexadecanoic acid => Palmitoyl-CoA. ATP + Hexadecanoic acid + CoA <=> AMP + Palmitoyl-CoA + Diphosphate (R01280, EC 6.2.1.3). Catalysed by long-chain-fatty-acid---CoA ligase: ACN6A2_01425, ACN6A2_09490, ACN6A2_32920, ACN6A2_40135.
- Hexadecanoyl-[acp] => 3-Oxostearoyl-[acp]. Hexadecanoyl-[acp] + Malonyl-[acyl-carrier protein] <=> 3-Oxostearoyl-[acp] + Acyl-carrier protein + CO2 (R07762, EC 2.3.1.179, 2.3.1.41). Catalysed by 3-oxoacyl-[acyl-carrier-protein] synthase I: ACN6A2_29145; 3-oxoacyl-[acyl-carrier-protein] synthase II: fabF, ACN6A2_29130.
- 3-Oxostearoyl-[acp] => (3R)-3-Hydroxyoctadecanoyl-[acyl-carrier protein]. 3-Oxostearoyl-[acp] + NADPH + H+ <=> (3R)-3-Hydroxyoctadecanoyl-[acyl-carrier protein] + NADP+ (R07763, EC 1.1.1.100). Catalysed by 3-oxoacyl-[acyl-carrier protein] reductase: fabG, ACN6A2_06685, ACN6A2_12885, ACN6A2_18640, ACN6A2_18960, ACN6A2_23870, ACN6A2_35185, ACN6A2_40380.
- (3R)-3-Hydroxyoctadecanoyl-[acyl-carrier protein] => (2E)-Octadecenoyl-[acp]. (3R)-3-Hydroxyoctadecanoyl-[acyl-carrier protein] <=> (2E)-Octadecenoyl-[acp] + H2O (R07764, EC 2.3.1.-, 4.2.1.-). Catalysed by 3-hydroxyacyl-[acyl-carrier-protein] dehydratase: fabZ.
- Links Stearoyl-CoA and Oleoyl-CoA. Stearoyl-CoA + 2 Ferrocytochrome b5 + Oxygen + 2 H+ <=> Oleoyl-CoA + 2 Ferricytochrome b5 + 2 H2O (R02222, EC 1.14.19.1). Catalysed by stearoyl-CoA desaturase (Delta-9 desaturase): ACN6A2_19610.
- Links Stearoyl-CoA and Oleoyl-CoA. Stearoyl-CoA + NADPH + H+ + Oxygen <=> Oleoyl-CoA + NADP+ + 2 H2O (R12048, EC 1.14.19.-). Catalysed by NADPH-dependent stearoyl-CoA 9-desaturase: ACN6A2_41195.

Modules complete in this genome:
- beta-Oxidation, acyl-CoA synthesis (M00086)
- Fatty acid biosynthesis, initiation (M00082)
- Fatty acid biosynthesis, elongation (M00083)
- beta-Oxidation (M00087)
